Sulfur metabolism in Cryptobacterium sp. CAG:338
Subsystem of 1262868.0 (lanl/friendlyNets), a genome-scale metabolic model of Cryptobacterium sp. CAG:338. It holds 3 reactions and 1 gene.
The model file names no subsystems; reactions are grouped by the subsystem or pathway that their identifiers have in BiGG, VMH, KEGG or MetaCyc, so a group may be only a fragment of its pathway.

reaction | equation | compartment | EC | gene rule | PMID
rxn05239_c0: adenosine 3',5'-bisphosphate,sulfite:oxidized-thioredoxin oxidoreductase (3'-phosphoadenosine-5'-phosphosulfate -forming) | 3-phosphoadenylylsulfate + trdrd → Adenosine 3-5-bisphosphate + H+ + Sulfite + trdox | cytosol | 1.8.4.8 | CDD77698.1 | -
rxn00623_c0: hydrogen-sulfide:NADP+ oxidoreductase | 3 H2O + 3 NADP + H2S → 3 NADPH + 3 H+ + Sulfite | cytosol | 1.8.1.2, 1.8.2.2 | - | -
rxn40040_c0 | 5 H2O + 8 Cytochrome c3+ + H2S2O3 → 2 Sulfate + 11 H+ + 8 Cytochrome c2+ | cytosol | - | - | -